One subsystem of blankName (saracardoso/Metabolic_Models), a genome-scale metabolic model of Homo sapiens: 4034 reactions and 586 genes (part 9 of 21).

1312. MAR05770
   Na+ [extracellular] + serine [cytosol] + valine [extracellular] -> Na+ [cytosol] + serine [extracellular] + valine [cytosol]
   Genes: SLC7A6
   Evidence: PMID 14770309, 14770310 Closed in the default model.

1313. MAR05644
   Na+ [extracellular] + serine [extracellular] + threonine [cytosol] -> Na+ [cytosol] + serine [cytosol] + threonine [extracellular]
   Genes: SLC7A6 or SLC1A5 or SLC1A4
   Evidence: PMID 14770309, 14770310 Closed in the default model.

1314. MAR08687
   cystine [extracellular] + serine [cytosol] -> cystine [cytosol] + serine [extracellular]
   Genes: SLC7A9 and SLC7A6 and SLC3A1 Closed in the default model.

1315. MAR06374
   H+ [extracellular] + serine [extracellular] -> H+ [cytosol] + serine [cytosol]
   Genes: SLC36A1 or SLC36A4 or SLC36A3 or SLC36A2
   Evidence: PMID 12748860 Closed in the default model.

1316. MAR05114
   serine [cytosol] -> serine [mitochondria]
   Genes: SFXN1 or SFXN3
   Evidence: PMID 30442778

1317. MAR04468
   serine [cytosol] -> serine [peroxisome] Closed in the default model.

1318. MAR06375
   Na+ [extracellular] + serine [extracellular] -> Na+ [cytosol] + serine [cytosol]
   Genes: SLC6A15 or SLC38A1 or SLC38A2 or SLC38A4 or SLC6A19 or SLC6A14
   Evidence: PMID 12845534, 10823827, 11452978, 15632147 Closed in the default model.

1319. MAR06381
   H+ [cytosol] + Na+ [extracellular] + serine [extracellular] -> H+ [extracellular] + Na+ [cytosol] + serine [cytosol]
   Genes: SLC38A5 or SLC38A1 or SLC38A2 or SLC38A4 or SLC6A14
   Evidence: PMID 12845534 Closed in the default model.

1320. MAR08735
   H+ [cytosol] + 2 Na+ [extracellular] + serine [extracellular] -> H+ [extracellular] + 2 Na+ [cytosol] + serine [cytosol]
   Genes: SLC38A5 Closed in the default model.

1321. MAR09600
   chloride [extracellular] + 2 Na+ [extracellular] + serine [extracellular] -> chloride [cytosol] + 2 Na+ [cytosol] + serine [cytosol]
   Genes: SLC6A9 or SLC6A14 Closed in the default model.

1322. Serine Transport by B0At3
   chloride [extracellular] + Na+ [extracellular] + serine [extracellular] -> chloride [cytosol] + Na+ [cytosol] + serine [cytosol]
   Genes: CLTRN and SLC6A18 Closed in the default model.

1323. MAR05787
   Na+ [extracellular] + threonine [extracellular] + tryptophan [cytosol] -> Na+ [cytosol] + threonine [cytosol] + tryptophan [extracellular]
   Genes: SLC7A6
   Evidence: PMID 14770309, 14770310 Closed in the default model.

1324. MAR05674
   Na+ [extracellular] + threonine [cytosol] + tryptophan [extracellular] -> Na+ [cytosol] + threonine [extracellular] + tryptophan [cytosol]
   Genes: SLC7A6 or SLC7A5
   Evidence: PMID 14770309, 14770310 Closed in the default model.

1325. MAR05788
   Na+ [extracellular] + phenylalanine [cytosol] + threonine [extracellular] -> Na+ [cytosol] + phenylalanine [extracellular] + threonine [cytosol]
   Genes: SLC7A6
   Evidence: PMID 14770309, 14770310 Closed in the default model.

1326. MAR05704
   Na+ [extracellular] + threonine [cytosol] + tyrosine [extracellular] -> Na+ [cytosol] + threonine [extracellular] + tyrosine [cytosol]
   Genes: SLC7A6
   Evidence: PMID 14770309, 14770310 Closed in the default model.

1327. MAR05789
   Na+ [extracellular] + threonine [extracellular] + tyrosine [cytosol] -> Na+ [cytosol] + threonine [cytosol] + tyrosine [extracellular]
   Genes: SLC7A6
   Evidence: PMID 14770309, 14770310 Closed in the default model.

1328. MAR05779
   Na+ [extracellular] + threonine [cytosol] + valine [extracellular] -> Na+ [cytosol] + threonine [extracellular] + valine [cytosol]
   Genes: SLC7A6
   Evidence: PMID 14770309, 14770310 Closed in the default model.

1329. MAR05794
   Na+ [extracellular] + threonine [extracellular] + valine [cytosol] -> Na+ [cytosol] + threonine [cytosol] + valine [extracellular]
   Genes: SLC7A6
   Evidence: PMID 14770309, 14770310 Closed in the default model.

1330. MAR05952
   ornithine [extracellular] + threonine [cytosol] -> ornithine [cytosol] + threonine [extracellular]
   Genes: SLC7A9 and SLC7A6 and SLC3A1
   Evidence: PMID 14770309, 14770310 Closed in the default model.

1331. Transport of L-Threonine by Atb0 Transporter
   chloride [extracellular] + 2 Na+ [extracellular] + threonine [extracellular] -> chloride [cytosol] + 2 Na+ [cytosol] + threonine [cytosol]
   Genes: SLC6A14
   Evidence: PMID 18195088 Closed in the default model.

1332. MAR05117
   threonine [cytosol] -> threonine [mitochondria]
   Evidence: PMID 911815, 12930836, 16288981 Closed in the default model.

1333. MAR05546
   tyrosine [cytosol] + valine [extracellular] <-> tyrosine [extracellular] + valine [cytosol]
   Genes: SLC7A5
   Evidence: PMID 14770309, 14770310

1334. MAR05318
   Na+ [extracellular] + tyrosine [extracellular] -> Na+ [cytosol] + tyrosine [cytosol]
   Genes: SLC6A19 or SLC6A14 Closed in the default model.

1335. MAR05074
   tyrosine [cytosol] -> tyrosine [extracellular]
   Genes: (SLC7A8 and SLC3A2) or SLC7A2 or SLC7A5 or SLC16A10 or SLC36A1 or SLC7A1 or SLC43A1 or SLC7A7 or SLC7A3 or SLC43A2
   Evidence: PMID 12930836, 16288981, 911815, 10049700, 10574970, 11389679, 11557028, 11564694, 12824232, 14574404 Closed in the default model.

1336. MAR05697
   Na+ [extracellular] + tryptophan [cytosol] + tyrosine [extracellular] -> Na+ [cytosol] + tryptophan [extracellular] + tyrosine [cytosol]
   Genes: SLC7A6
   Evidence: PMID 14770309, 14770310 Closed in the default model.

1337. MAR05668
   Na+ [extracellular] + tryptophan [extracellular] + tyrosine [cytosol] -> Na+ [cytosol] + tryptophan [cytosol] + tyrosine [extracellular]
   Genes: SLC7A6 or SLC7A5
   Evidence: PMID 14770309, 14770310 Closed in the default model.

1338. MAR05772
   Na+ [extracellular] + tryptophan [cytosol] + valine [extracellular] -> Na+ [cytosol] + tryptophan [extracellular] + valine [cytosol]
   Genes: SLC7A6
   Evidence: PMID 14770309, 14770310 Closed in the default model.

1339. MAR05673
   Na+ [extracellular] + tryptophan [extracellular] + valine [cytosol] -> Na+ [cytosol] + tryptophan [cytosol] + valine [extracellular]
   Genes: SLC7A6 or SLC7A5
   Evidence: PMID 14770309, 14770310 Closed in the default model.

1340. Transport of 3-Hydroxy-L-Kynurenine
   tryptophan [cytosol] + 3-hydroxy-L-kynurenine [extracellular] <-> 3-hydroxy-L-kynurenine [cytosol] + tryptophan [extracellular]
   Genes: SLC7A5

1341. Transport of L-Tryptophan by Atb0 Transporter
   chloride [extracellular] + 2 Na+ [extracellular] + tryptophan [extracellular] -> chloride [cytosol] + 2 Na+ [cytosol] + tryptophan [cytosol]
   Genes: SLC6A14
   Evidence: PMID 18195088 Closed in the default model.

1342. Tyrptophan Transport by B0At3
   chloride [extracellular] + Na+ [extracellular] + tryptophan [extracellular] -> chloride [cytosol] + Na+ [cytosol] + tryptophan [cytosol]
   Genes: CLTRN and SLC6A18 Closed in the default model.

1343. MAR05774
   Na+ [extracellular] + tyrosine [cytosol] + valine [extracellular] -> Na+ [cytosol] + tyrosine [extracellular] + valine [cytosol]
   Genes: SLC7A6
   Evidence: PMID 14770309, 14770310 Closed in the default model.

1344. MAR05703
   Na+ [extracellular] + tyrosine [extracellular] + valine [cytosol] -> Na+ [cytosol] + tyrosine [cytosol] + valine [extracellular]
   Genes: SLC7A6
   Evidence: PMID 14770309, 14770310 Closed in the default model.

1345. MAR05099
   tyrosine [cytosol] + H+ [inner mitochondria] -> H+ [mitochondria] + tyrosine [mitochondria]
   Evidence: PMID 12930836, 16288981, 911815, 10049700, 10574970, 11389679, 11557028, 11564694, 12824232, 14574404 Closed in the default model.

1346. Vesicular Transport
   tyrosine [cytosol] -> tyrosine [mitochondria]
   Evidence: PMID 10049700, 10574970, 11389679, 11557028, 11564694, 12824232, 12930836, 14574404, 16288981, 911815

1347. MAR09598
   chloride [extracellular] + 2 Na+ [extracellular] + valine [extracellular] -> chloride [cytosol] + 2 Na+ [cytosol] + valine [cytosol]
   Genes: SLC6A9 or SLC6A14 Closed in the default model.

1348. MAR05118
   valine [cytosol] + H+ [inner mitochondria] -> H+ [mitochondria] + valine [mitochondria] Closed in the default model.

1349. Valine Reversible Mitochondrial Transport
   valine [cytosol] <-> valine [mitochondria]
   Evidence: PMID 11004451

1350. Valine Transport by B0At3
   chloride [extracellular] + Na+ [extracellular] + valine [extracellular] -> chloride [cytosol] + Na+ [cytosol] + valine [cytosol]
   Genes: CLTRN and SLC6A18 Closed in the default model.

1351. Transport of L-Tyrosine by Atb0 Transporter
   chloride [extracellular] + 2 Na+ [extracellular] + tyrosine [extracellular] -> chloride [cytosol] + 2 Na+ [cytosol] + tyrosine [cytosol]
   Genes: SLC6A14
   Evidence: PMID 18195088 Closed in the default model.

1352. Tyrosine Transport by B0At3
   chloride [extracellular] + Na+ [extracellular] + tyrosine [extracellular] -> chloride [cytosol] + Na+ [cytosol] + tyrosine [cytosol]
   Genes: CLTRN and SLC6A18 Closed in the default model.

1353. MAR05953
   homoserine [cytosol] + ornithine [extracellular] -> homoserine [extracellular] + ornithine [cytosol]
   Genes: SLC7A9 and SLC7A6 and SLC3A1
   Evidence: PMID 14770309, 14770310 Closed in the default model.

1354. Mitochondrial Carrier (Mc) Tcdb:2.A.29.19.1
   citrulline [cytosol] + ornithine [mitochondria] -> citrulline [mitochondria] + ornithine [cytosol]
   Genes: SLC25A2
   Evidence: PMID 14770309, 14770310 Closed in the default model.

1355. Citrulline Mitochondrial Transport via Proton Antiport, EC 3.2.1.14
   citrulline [mitochondria] -> citrulline [cytosol]
   Genes: SLC25A15 or SLC25A2
   Evidence: PMID 14598172 Closed in the default model.

1356. MAR06321
   H+ [cytosol] + lysine [mitochondria] -> H+ [mitochondria] + lysine [cytosol]
   Genes: SLC25A15 or SLC25A2
   Evidence: PMID 14598172, 8132483 Closed in the default model.

1357. MAR08917
   lysine [extracellular] + Na+ [extracellular] -> lysine [cytosol] + Na+ [cytosol]
   Genes: SLC22A5 or SLC6A14 Closed in the default model.

1358. MAR09596
   chloride [extracellular] + lysine [extracellular] + 2 Na+ [extracellular] -> chloride [cytosol] + lysine [cytosol] + 2 Na+ [cytosol]
   Genes: SLC6A9 or SLC6A14 Closed in the default model.

1359. MAR09597
   chloride [extracellular] + methionine [extracellular] + 2 Na+ [extracellular] -> chloride [cytosol] + methionine [cytosol] + 2 Na+ [cytosol]
   Genes: SLC6A9 or SLC6A14 Closed in the default model.

1360. Transport of Methionine by Y+Lat1 Or Y+Lat2 with Symporter of H
   arginine [cytosol] + H+ [extracellular] + methionine [extracellular] -> arginine [extracellular] + H+ [cytosol] + methionine [cytosol]
   Genes: (SLC7A6 and SLC3A2) or (SLC7A7 and SLC3A2)
   Evidence: PMID 11546643, 18195088

1361. Methionine Transport by B0At3
   chloride [extracellular] + methionine [extracellular] + Na+ [extracellular] -> chloride [cytosol] + methionine [cytosol] + Na+ [cytosol]
   Genes: CLTRN and SLC6A18 Closed in the default model.

1362. MAR05115
   phenylalanine [cytosol] + H+ [inner mitochondria] -> H+ [mitochondria] + phenylalanine [mitochondria] Closed in the default model.

1363. MAR05116
   phenylalanine [mitochondria] + H+ [inner mitochondria] -> H+ [mitochondria] + phenylalanine [cytosol]

1364. Transport of Methyl-Histidine by System L Transport (Lat2), EC 3.1.1.4
   phenylalanine [cytosol] + 3-Methylhistidine [extracellular] -> phenylalanine [extracellular] + 3-Methylhistidine [cytosol]
   Evidence: PMID 2506342 Closed in the default model.

1365. Transport of Methyl-Histidine by System N Transport, EC 3.1.1.4
   Na+ [cytosol] + 3-Methylhistidine [cytosol] -> Na+ [extracellular] + 3-Methylhistidine [extracellular]
   Evidence: PMID 2506342 Closed in the default model.

1366. Transport of Methyl-Histidine by System L Transport (Lat1), EC 3.1.1.4
   leucine [cytosol] + 3-Methylhistidine [extracellular] <-> leucine [extracellular] + 3-Methylhistidine [cytosol]
   Evidence: PMID 2506342

1367. Transport of 3-O-Methyldopa
   leucine [cytosol] + 3-O-methyldopa [extracellular] <-> 3-O-methyldopa [cytosol] + leucine [extracellular]
   Evidence: PMID 2095572

1368. Transport of 3-Methoxy-Tyrosine into Mitochondrial
   3-O-methyldopa [cytosol] -> 3-O-methyldopa [mitochondria] Closed in the default model.

1369. MAR05107
   isoleucine [cytosol] + H+ [inner mitochondria] -> H+ [mitochondria] + isoleucine [mitochondria] Closed in the default model.

1370. Transport of Isoleucine, Mitochondrial, EC 1.1.1.42
   isoleucine [cytosol] <-> isoleucine [mitochondria]
   Evidence: PMID 11004451

1371. MAR06325
   histidine [cytosol] + H+ [inner mitochondria] -> H+ [mitochondria] + histidine [mitochondria]
   Genes: SLC25A2 Closed in the default model.

1372. MAR06326
   histidine [mitochondria] + H+ [inner mitochondria] -> H+ [mitochondria] + histidine [cytosol]
   Genes: SLC25A2
   Evidence: PMID 14598172, 8132483 Closed in the default model.

1373. MAR06384
   H+ [cytosol] + histidine [extracellular] + Na+ [extracellular] -> H+ [extracellular] + histidine [cytosol] + Na+ [cytosol]
   Genes: SLC38A5 or SLC38A2 or SLC6A14
   Evidence: PMID 12845534 Closed in the default model.

1374. MAR09593
   chloride [extracellular] + histidine [extracellular] + 2 Na+ [extracellular] -> chloride [cytosol] + histidine [cytosol] + 2 Na+ [cytosol]
   Genes: SLC6A9 or SLC6A14 Closed in the default model.

1375. Transport of Histidine by Y+Lat1 Or Y+Lat2 with Symporter of H
   arginine [cytosol] + H+ [extracellular] + histidine [extracellular] -> arginine [extracellular] + H+ [cytosol] + histidine [cytosol]
   Genes: (SLC7A6 and SLC3A2) or (SLC7A7 and SLC3A2)
   Evidence: PMID 11546643, 18195088

1376. Transport of L-Glutamine by Atb0 Transporter
   chloride [extracellular] + glutamine [extracellular] + 2 Na+ [extracellular] -> chloride [cytosol] + glutamine [cytosol] + 2 Na+ [cytosol]
   Genes: SLC6A14
   Evidence: PMID 18195088 Closed in the default model.

1377. Glutamine Transport by B0At3
   chloride [extracellular] + glutamine [extracellular] + Na+ [extracellular] -> chloride [cytosol] + glutamine [cytosol] + Na+ [cytosol]
   Genes: CLTRN and SLC6A18 Closed in the default model.

1378. Diffusion of Putriscine into the Endothelial Cells
   putrescine [extracellular] <-> putrescine [cytosol]
   Evidence: PMID 9505881, 11564949

1379. MAR04959
   putrescine [cytosol] <-> putrescine [mitochondria]
   Evidence: PMID 1526979

1380. Transport of Hydroxy-Proline
   alanine [extracellular] + Na+ [extracellular] + trans-4-hydroxy-L-proline [cytosol] -> alanine [cytosol] + Na+ [cytosol] + trans-4-hydroxy-L-proline [extracellular]
   Genes: SLC1A4
   Evidence: PMID 14502423, 17475673 Closed in the default model.

1381. Transport of L-Oh-Proline by the Apical Imino Amino Acid Transporters in Kidney And Intestine
   chloride [extracellular] + 2 Na+ [extracellular] + trans-4-hydroxy-L-proline [extracellular] -> chloride [cytosol] + 2 Na+ [cytosol] + trans-4-hydroxy-L-proline [cytosol]
   Genes: CLTRN and SLC6A20
   Evidence: PMID 19657969, 15632147, 18195088, 18400692, 19184091 Closed in the default model.

1382. Transport of Trans-4-Hydroxy-L-Proline
   trans-4-hydroxy-L-proline [extracellular] <-> trans-4-hydroxy-L-proline [mitochondria]

1383. Alanine Transport by B0At3
   alanine [extracellular] + chloride [extracellular] + Na+ [extracellular] -> alanine [cytosol] + chloride [cytosol] + Na+ [cytosol]
   Genes: CLTRN and SLC6A18 Closed in the default model.

1384. MAR09601
   beta-alanine [extracellular] + chloride [extracellular] + 2 Na+ [extracellular] -> beta-alanine [cytosol] + chloride [cytosol] + 2 Na+ [cytosol]
   Genes: SLC6A6 or SLC6A9 or SLC6A14 Closed in the default model.

1385. MAR07736
   ATP [cytosol] + 3 beta-alanine [cytosol] + H2O [cytosol] -> ADP [cytosol] + 3 beta-alanine [extracellular] + H+ [cytosol] + Pi [cytosol]
   Genes: SLC32A1

1386. MAR04952
   beta-alanine [extracellular] -> beta-alanine [cytosol]
   Evidence: PMID 10721894, 11787643, 12269802, 12504794, 16955229, 17401668, 18599538, 3132542, 487087, 551321, 6418146, 7731061, 8010975, 8382624, 8654117, 8899554, 911815, 917262 Closed in the default model.

1387. MAR04953
   beta-alanine [cytosol] -> beta-alanine [mitochondria]
   Evidence: PMID 10721894, 11787643, 12269802, 12504794, 16955229, 17401668, 18599538, 3132542, 487087, 551321, 6418146, 7731061, 8010975, 8382624, 8654117, 8899554, 911815, 917262 Closed in the default model.

1388. B-Alanine Secretion via Secretory Vesicle (ATP Driven), EC 2.3.1.65
   ATP [cytosol] + beta-alanine [cytosol] + H2O [cytosol] -> ADP [cytosol] + beta-alanine [extracellular] + H+ [cytosol] + Pi [cytosol]
   Genes: SLC32A1
   Evidence: PMID 12750892, 15383652 Closed in the default model.

1389. MAR09602
   beta-alanine [extracellular] + 2 chloride [extracellular] + 3 Na+ [extracellular] -> beta-alanine [cytosol] + 2 chloride [cytosol] + 3 Na+ [cytosol]
   Genes: SLC6A12 Closed in the default model.

1390. Transport of Beta Alanine by Pat1 in Renal And Intestinal Cells
   beta-alanine [extracellular] + H+ [extracellular] -> beta-alanine [cytosol] + H+ [cytosol]
   Genes: SLC36A1
   Evidence: PMID 17123464, 18400692, 11390972, 15345686, 18195088 Closed in the default model.

1391. MAR09603
   betaine [extracellular] + 2 chloride [extracellular] + 3 Na+ [extracellular] -> betaine [cytosol] + 2 chloride [cytosol] + 3 Na+ [cytosol]
   Genes: SLC6A12 Closed in the default model.

1392. MAR09604
   4-aminobutyrate [extracellular] + 2 chloride [extracellular] + 3 Na+ [extracellular] -> 4-aminobutyrate [cytosol] + 2 chloride [cytosol] + 3 Na+ [cytosol]
   Genes: SLC6A12 Closed in the default model.

1393. MAR07738
   3 4-aminobutyrate [cytosol] + ATP [cytosol] + H2O [cytosol] -> 3 4-aminobutyrate [extracellular] + ADP [cytosol] + H+ [cytosol] + Pi [cytosol]
   Genes: SLC32A1

1394. MAR04691
   4-aminobutyrate [extracellular] + 2 Na+ [extracellular] -> 4-aminobutyrate [cytosol] + 2 Na+ [cytosol]
   Genes: SLC6A13 or SLC6A12 or SLC6A11 or SLC6A1 Closed in the default model.

1395. MAR04692
   4-aminobutyrate [cytosol] <-> 4-aminobutyrate [mitochondria]

1396. GABA Secretion via Secretory Vesicle (ATP Driven)
   4-aminobutyrate [cytosol] + ATP [cytosol] + H2O [cytosol] -> 4-aminobutyrate [extracellular] + ADP [cytosol] + H+ [cytosol] + Pi [cytosol]
   Genes: SLC32A1
   Evidence: PMID 12750892, 15383652 Closed in the default model.

1397. MAR08354
   4-aminobutyrate [extracellular] + H+ [extracellular] -> 4-aminobutyrate [cytosol] + H+ [cytosol]
   Genes: SLC36A1 Closed in the default model.

1398. MAR09613
   4-aminobutyrate [extracellular] + chloride [extracellular] + 2 Na+ [extracellular] -> 4-aminobutyrate [cytosol] + chloride [cytosol] + 2 Na+ [cytosol]
   Genes: SLC6A13 or SLC6A11 or SLC6A1 Closed in the default model.

1399. GABA Transport by Bgt
   4-aminobutyrate [extracellular] + chloride [extracellular] + Na+ [extracellular] -> 4-aminobutyrate [cytosol] + chloride [cytosol] + Na+ [cytosol]
   Genes: SLC6A12 Closed in the default model.

1400. MAR09620
   chloride [extracellular] + choline [extracellular] + Na+ [extracellular] -> chloride [cytosol] + choline [cytosol] + Na+ [cytosol]
   Genes: SLC5A7 Closed in the default model.

1401. MAR04954
   choline [cytosol] <-> choline [extracellular]
   Genes: SLC44A1 or SLC22A2 or SLC44A2 or SLC44A5 or SLC44A3 or SLC22A1 or SLC22A5 or SLC44A4
   Evidence: PMID 16636297, 18632827, 8707261

1402. MAR07734
   choline [extracellular] + Na+ [extracellular] -> choline [cytosol] + Na+ [cytosol]
   Genes: SLC5A7 Closed in the default model.

1403. MAR08657
   choline [cytosol] -> choline [mitochondria] Closed in the default model.

1404. MAR08361
   choline [cytosol] -> choline [nucleus] Closed in the default model.

1405. MAR08524
   choline [cytosol] -> choline [Golgi apparatus] Closed in the default model.

1406. MAR08526
   choline [cytosol] -> choline [endoplasmic reticulum] Closed in the default model.

1407. Chloride Transport via Hydroxide Antiport (2:1), EC 2.7.3.2
   2 chloride [extracellular] + H2O [cytosol] -> 2 chloride [cytosol] + H2O [extracellular]
   Genes: SLC26A6
   Evidence: PMID 12759755 Closed in the default model.

1408. Neurotransmitter:Sodium Symporter (Nss) Tcdb:2.A.22.3.3, EC 2.3.1.86
   chloride [extracellular] + Na+ [extracellular] + taurine [extracellular] -> chloride [cytosol] + Na+ [cytosol] + taurine [cytosol]
   Genes: SLC6A6
   Evidence: PMID 12719981

1409. MAR04986
   taurine [cytosol] <-> taurine [peroxisome]
   Genes: SLC6A6

1410. MAR05452
   Na+ [cytosol] + taurine [cytosol] <-> Na+ [peroxisome] + taurine [peroxisome]
   Genes: SLC6A6

1411. Secretion of Taurine
   taurine [cytosol] -> taurine [extracellular]
   Evidence: PMID 14992263

1412. MAR05451
   2 Na+ [extracellular] + taurine [extracellular] -> 2 Na+ [cytosol] + taurine [cytosol]
   Genes: SLC6A6

1413. Transport of Taurine by Pat1
   H+ [extracellular] + taurine [extracellular] -> H+ [cytosol] + taurine [cytosol]
   Genes: SLC36A1
   Evidence: PMID 19074966, 18195088, 18400692, 15345686, 17123464, 11416204 Closed in the default model.

1414. Transport of Guanidinoacetic Acid
   chloride [extracellular] + 2 Na+ [extracellular] + guanidinoacetate [extracellular] -> chloride [cytosol] + guanidinoacetate [cytosol] + 2 Na+ [cytosol] Closed in the default model.

1415. Transport of Guanidinoacetic Acid
   guanidinoacetate [extracellular] <-> guanidinoacetate [cytosol]

1416. Transport of 3-Ureidopropionate
   chloride [extracellular] + 2 Na+ [extracellular] + 3-ureidopropionate [extracellular] -> 3-ureidopropionate [cytosol] + chloride [cytosol] + 2 Na+ [cytosol] Closed in the default model.

1417. MAR03949
   malate [mitochondria] + OAA [cytosol] -> malate [cytosol] + OAA [mitochondria]

1418. MAR04865
   malate [cytosol] + Pi [mitochondria] -> malate [mitochondria] + Pi [cytosol]
   Genes: SLC25A10
   Evidence: PMID 14598172, 10585886, 4424886, 4441366, 5099217, 8329439 Closed in the default model.

1419. MAR04855
   fumarate [cytosol] + malate [mitochondria] -> fumarate [mitochondria] + malate [cytosol]
   Genes: SLC25A11
   Evidence: PMID 14598172, 17173541, 18406340, 10585886, 4424886, 4441366, 5099217, 8329439 Closed in the default model.

1420. MAR04867
   malate [cytosol] + sulfate [mitochondria] -> malate [mitochondria] + sulfate [cytosol]
   Genes: SLC25A10
   Evidence: PMID 14598172, 10585886, 4424886, 4441366, 5099217, 8329439 Closed in the default model.

1421. MAR04868
   malate [cytosol] + sulfite [mitochondria] -> malate [mitochondria] + sulfite [cytosol]
   Genes: SLC25A10
   Evidence: PMID 14598172, 10585886, 4424886, 4441366, 5099217, 8329439 Closed in the default model.

1422. MAR03951
   Na+ [cytosol] + sulfite [cytosol] <-> Na+ [extracellular] + sulfite [extracellular]

1423. Transport of Methylmalonate, Antiport with Sulphite
   methylmalonate [cytosol] + sulfite [extracellular] -> sulfite [cytosol] + methylmalonate [extracellular]
   Evidence: PMID 18213522 Closed in the default model.

1424. MAR04184, EC 1.8.2.1
   2 ferricytochrome C [mitochondria] + H2O [cytosol] + sulfite [cytosol] -> 2 ferrocytochrome C [mitochondria] + 2 H+ [cytosol] + sulfate [cytosol]
   Genes: SUOX
   Evidence: PMID 17459792 Closed in the default model.

1425. MAR06522
   malate [cytosol] + thiosulfate [mitochondria] -> malate [mitochondria] + thiosulfate [cytosol]
   Genes: SLC25A10 Closed in the default model.

1426. Transport Reaction for Malate
   malate [peroxisome] <-> malate [cytosol]
   Evidence: PMID 17173541

1427. Transport of L-Malate
   malate [extracellular] <-> malate [cytosol]

1428. MAR04863
   succinate [cytosol] + sulfate [mitochondria] -> succinate [mitochondria] + sulfate [cytosol]
   Genes: SLC25A10
   Evidence: PMID 14598172, 10585886, 4424886, 4441366, 5099217, 8329439 Closed in the default model.

1429. MAR06987
   succinate [cytosol] <-> succinate [peroxisome]

1430. Transport of L-2-Aminoadipate
   L-2-aminoadipate [extracellular] <-> L-2-aminoadipate [cytosol]

1431. MAR04977
   acetoacetate [cytosol] + H+ [cytosol] -> acetoacetate [mitochondria] + H+ [mitochondria]
   Genes: SLC16A1
   Evidence: PMID 12739169, 18305372 Closed in the default model.

1432. Acetoacetate Intracellular Transport Unknown Mechanism, EC 2.3.1.16
   acetoacetate [cytosol] <-> acetoacetate [peroxisome]

1433. Pyruvate Transport by Smct1
   Na+ [extracellular] + pyruvate [extracellular] -> Na+ [cytosol] + pyruvate [cytosol]
   Genes: SLC5A8 Closed in the default model.

1434. MAR05016
   (R)-3-hydroxybutanoate [cytosol] + H+ [cytosol] -> (R)-3-hydroxybutanoate [mitochondria] + H+ [mitochondria]
   Genes: SLC16A1
   Evidence: PMID 12739169, 18305372 Closed in the default model.

1435. MAR05015
   (R)-3-hydroxybutanoate [mitochondria] + H+ [inner mitochondria] -> (R)-3-hydroxybutanoate [cytosol] + H+ [mitochondria]

1436. MAR05442
   ATP [cytosol] + GSH [cytosol] + H2O [cytosol] -> ADP [cytosol] + GSH [extracellular] + H+ [cytosol] + Pi [cytosol]
   Genes: ABCC5 Closed in the default model.

1437. MAR06231
   GSH [cytosol] + HCO3- [cytosol] + prostaglandin D2 [extracellular] -> GSH [extracellular] + HCO3- [extracellular] + prostaglandin D2 [cytosol]
   Genes: SLCO2A1
   Evidence: PMID 11076394, 11076396, 14579113 Closed in the default model.

1438. MAR06236
   GSH [cytosol] + HCO3- [cytosol] + prostaglandin F2alpha [extracellular] -> GSH [extracellular] + HCO3- [extracellular] + prostaglandin F2alpha [cytosol]
   Genes: SLCO2A1
   Evidence: PMID 11076394, 11076396, 14579113 Closed in the default model.

1439. MAR04940
   GSH [cytosol] + Pi [mitochondria] -> GSH [mitochondria] + Pi [cytosol]
   Genes: SLC25A10
   Evidence: PMID 15845418, 16600197, 9639574

1440. MAR09014
   GSH [cytosol] -> GSH [peroxisome]

1441. MAR01035
   GSH [cytosol] <-> GSH [endoplasmic reticulum]

1442. Utilized Transport, EC 1.8.1.9
   GSH [cytosol] -> GSH [extracellular]
   Evidence: PMID 15845416 Closed in the default model.

1443. MAR08660
   cholate [extracellular] + 2 Na+ [extracellular] -> cholate [cytosol] + 2 Na+ [cytosol]
   Genes: SLC10A1 or SLC10A2 Closed in the default model.

1444. MAR01666, EC 6.2.1.7
   cholate [mitochondria] -> cholate [cytosol]
   Genes: SLC27A5 or SLC27A2
   Evidence: PMID 12543708

1445. MAR01679
   5beta-cholestane-3alpha,7alpha-diol [cytosol] -> 5beta-cholestane-3alpha,7alpha-diol [mitochondria]
   Evidence: PMID 12543708 Closed in the default model.

1446. MAR01694, EC 2.3.1.176, 2.3.1.16
   3alpha,7alpha-dihydroxy-5beta-cholestanate [cytosol] -> 3alpha,7alpha-dihydroxy-5beta-cholestanate [mitochondria]
   Genes: ACAA1 or HADHB or MYO5B or ACAA2
   Evidence: PMID 12543708 Closed in the default model.

1447. Lipid, Flip-Flop Intracellular Transport, EC 4.1.1.34
   3alpha,7alpha-dihydroxy-5beta-cholestanate [mitochondria] -> 3alpha,7alpha-dihydroxy-5beta-cholestanate [peroxisome]
   Evidence: PMID 12840657 Closed in the default model.

1448. MAR01695
   3alpha,7alpha-dihydroxy-5beta-cholestanate [cytosol] -> 3alpha,7alpha-dihydroxy-5beta-cholestanate [endoplasmic reticulum]
   Evidence: PMID 12543708 Closed in the default model.

1449. MAR01696
   3alpha,7alpha-dihydroxy-5beta-cholestanate [cytosol] + ATP [cytosol] + H2O [cytosol] -> 3alpha,7alpha-dihydroxy-5beta-cholestanate [peroxisome] + ADP [cytosol] + H+ [cytosol] + Pi [cytosol]
   Genes: ABCD3
   Evidence: PMID 17173541 Closed in the default model.

1450. MAR01701
   25(R)DHCA-CoA [cytosol] <-> 25(R)DHCA-CoA [peroxisome]
   Evidence: PMID 12543708

1451. MAR01702
   25(R)DHCA-CoA [endoplasmic reticulum] + 2 ATP [endoplasmic reticulum] + 2 H2O [endoplasmic reticulum] -> 25(R)DHCA-CoA [peroxisome] + 2 ADP [endoplasmic reticulum] + 2 H+ [endoplasmic reticulum] + 2 Pi [endoplasmic reticulum]
   Evidence: PMID 12543708, 17034878 Closed in the default model.

1452. MAR01717
   chenodeoxycholoyl-CoA [cytosol] <-> chenodeoxycholoyl-CoA [peroxisome]
   Evidence: PMID 10884298, 6469982

1453. MAR01725
   chenodeoxycholoyl-CoA [cytosol] -> chenodeoxycholoyl-CoA [endoplasmic reticulum]
   Evidence: PMID 10884298, 6469982 Closed in the default model.

1454. MAR01744
   5beta-cholestan-3alpha,7alpha,12alpha,24(S)-tetrol [cytosol] -> 5beta-cholestan-3alpha,7alpha,12alpha,24(S)-tetrol [mitochondria]
   Evidence: PMID 12543708 Closed in the default model.

1455. MAR01745
   5beta-cholestan-3alpha,7alpha,24(S)-triol [cytosol] -> 5beta-cholestan-3alpha,7alpha,24(S)-triol [mitochondria]
   Evidence: PMID 12543708 Closed in the default model.

1456. MAR01752
   tetraHCA [mitochondria] -> tetraHCA [cytosol]
   Evidence: PMID 12543708 Closed in the default model.

1457. MAR01753
   3,7,24THCA [mitochondria] -> 3,7,24THCA [cytosol]
   Evidence: PMID 12543708 Closed in the default model.

1458. MAR01758
   25(R)TetraHCA-CoA [cytosol] -> 25(R)TetraHCA-CoA [peroxisome]
   Evidence: PMID 12543708 Closed in the default model.

1459. MAR01759
   3,7,24THCA-CoA [cytosol] -> 3,7,24THCA-CoA [peroxisome]
   Evidence: PMID 12543708 Closed in the default model.

1460. MAR01764
   27-hydroxycholesterol [cytosol] -> 27-hydroxycholesterol [mitochondria] Closed in the default model.

1461. MAR01772
   5beta-cholestane-3alpha,7alpha,12alpha,26-tetrol [cytosol] -> 5beta-cholestane-3alpha,7alpha,12alpha,26-tetrol [mitochondria]
   Evidence: PMID 12543708 Closed in the default model.

1462. MAR01774
   5beta-cholestane-3alpha,7alpha,26-triol [cytosol] -> 5beta-cholestane-3alpha,7alpha,26-triol [mitochondria]
   Evidence: PMID 12543708 Closed in the default model.

1463. MAR01854
   chenodiol [cytosol] -> chenodiol [endoplasmic reticulum]
   Evidence: PMID 15975683 Closed in the default model.

1464. MAR01857
   2 ATP [peroxisome] + 2 H2O [peroxisome] + taurocholate [peroxisome] -> 2 ADP [peroxisome] + 2 H+ [peroxisome] + 2 Pi [peroxisome] + taurocholate [extracellular]
   Evidence: PMID 12663868, 14716480, 15209530, 15297262, 1599411, 17416343, 9068608

1465. MAR01855
   Na+ [extracellular] + taurocholate [extracellular] -> Na+ [cytosol] + taurocholate [cytosol]
   Genes: SLC10A1
   Evidence: PMID 6469982 Closed in the default model.

1466. Bile Acid Intracellular Transport, EC 6.2.1.5
   taurocholate [extracellular] -> taurocholate [cytosol] Closed in the default model.

1467. Bile Acid Transport by ABCa8
   ATP [cytosol] + H2O [cytosol] + taurocholate [extracellular] -> ADP [cytosol] + H+ [cytosol] + Pi [cytosol] + taurocholate [cytosol]
   Genes: ABCA8 Closed in the default model.

1468. MAR01861
   2 ATP [peroxisome] + 2 H2O [peroxisome] + taurochenodeoxycholate [peroxisome] -> 2 ADP [peroxisome] + 2 H+ [peroxisome] + 2 Pi [peroxisome] + taurochenodeoxycholate [extracellular]
   Evidence: PMID 15297262, 17416343 Closed in the default model.

1469. Bile Acid Intracellular Transport, EC 4.2.1.17
   taurochenodeoxycholate [extracellular] -> taurochenodeoxycholate [cytosol] Closed in the default model.

1470. MAR04271, EC 1.6.1.1, 1.6.1.2
   NADH [mitochondria] + NADP+ [mitochondria] + H+ [inner mitochondria] -> H+ [mitochondria] + NAD+ [mitochondria] + NADPH [mitochondria]
   Genes: NNT
   Evidence: PMID 10216162, 12223207

1471. MAR00004
   1-acylglycerol-chylomicron pool [extracellular] -> 1-acylglycerol-chylomicron pool [cytosol] Closed in the default model.

1472. MAR00015
   NEFA blood pool in -> 0.0048 (10Z)-heptadecenoic acid + 0.0016 (11Z,14Z)-eicosadienoic acid + 0.0016 (11Z,14Z,17Z)-eicosatrienoic acid + 0.0001 (13Z)-eicosenoic acid + 0.0001 (13Z)-octadecenoic acid + 0.0001 (13Z,16Z)-docosadienoic acid + 0.0001 (4Z,7Z,10Z,13Z,16Z)-DPA + 0.0001 (6Z,9Z)-octadecadienoic acid + 0.0001 (6Z,9Z,12Z,15Z,18Z)-TPA + 0.0001 (6Z,9Z,12Z,15Z,18Z,21Z)-THA + 0.0001 (7Z)-octadecenoic acid + 0.0001 (7Z)-tetradecenoic acid + 0.0001 (9E)-tetradecenoic acid + 0.0001 (9Z,12Z,15Z,18Z)-TTA + 0.0001 (9Z,12Z,15Z,18Z,21Z)-TPA + 0.0001 10,13,16,19-docosatetraenoic acid + 0.0001 10,13,16-docosatriynoic acid + 0.0001 12,15,18,21-tetracosatetraenoic acid + 0.0001 13,16,19-docosatrienoic acid + 0.0001 7-palmitoleic acid + 0.0001 8,11-eicosadienoic acid + 0.0001 9-eicosenoic acid + 0.0001 9-heptadecylenic acid + 0.0017 adrenic acid + 0.0137 arachidonate + 0.0007 behenic acid + 0.0005 cerotic acid + 0.0001 cis-cetoleic acid + 0.0002 cis-erucic acid + 0.0001 cis-gondoic acid + 0.0001 cis-vaccenic acid + 0.0046 DHA + 0.0025 dihomo-gamma-linolenate + 0.0019 DPA + 0.0011 eicosanoate + 0.0001 elaidate + 0.002 EPA + 0.0048 gamma-linolenate + 0.0001 henicosanoic acid + 0.0034 lauric acid + 0.0012 lignocerate + 0.071 linoleate + 0.0005 linolenate + 0.0056 margaric acid + 0.0005 mead acid + 0.0283 myristic acid + 0.0003 nervonic acid + 0.0001 nonadecylic acid + 0.3746 oleate + 0.0001 omega-3-arachidonic acid + 0.2949 palmitate + 0.0686 palmitolate + 0.003 pentadecylic acid + 0.0001 physeteric acid + 0.1031 stearate + 0.0001 stearidonic acid + 0.0002 tricosanoic acid + 0.0001 tridecylic acid + 0.0001 ximenic acid  (extracellular) Closed in the default model.

1473. MAR00240
   (10Z)-heptadecenoic acid [extracellular] -> (10Z)-heptadecenoic acid [cytosol]
   Genes: SLC27A6 or FABP3 or SLC27A1 or CD36 or SLC27A3 or FABP2 or FABP1 or FABP7 or FABP5 or SLC27A4 or FABP6 or FABP4 or FABP12 or FABP9 Closed in the default model.

1474. MAR00243
   (10Z)-heptadecenoic acid [cytosol] + ATP [cytosol] + H2O [cytosol] -> (10Z)-heptadecenoic acid [extracellular] + ADP [cytosol] + H+ [cytosol] + Pi [cytosol]
   Genes: ABCA1

1475. MAR00428
   (11Z,14Z)-eicosadienoic acid [extracellular] -> (11Z,14Z)-eicosadienoic acid [cytosol]
   Genes: SLC27A6 or FABP3 or SLC27A1 or CD36 or SLC27A3 or FABP2 or FABP1 or FABP7 or FABP5 or SLC27A4 or FABP6 or FABP4 or FABP12 or FABP9 Closed in the default model.

1476. MAR00431
   (11Z,14Z)-eicosadienoic acid [cytosol] + ATP [cytosol] + H2O [cytosol] -> (11Z,14Z)-eicosadienoic acid [extracellular] + ADP [cytosol] + H+ [cytosol] + Pi [cytosol]
   Genes: ABCA1 Closed in the default model.

1477. MAR00380
   (11Z,14Z,17Z)-eicosatrienoic acid [extracellular] -> (11Z,14Z,17Z)-eicosatrienoic acid [cytosol]
   Genes: SLC27A6 or FABP3 or SLC27A1 or CD36 or SLC27A3 or FABP2 or FABP1 or FABP7 or FABP5 or SLC27A4 or FABP6 or FABP4 or FABP12 or FABP9 Closed in the default model.

1478. MAR00383
   (11Z,14Z,17Z)-eicosatrienoic acid [cytosol] + ATP [cytosol] + H2O [cytosol] -> (11Z,14Z,17Z)-eicosatrienoic acid [extracellular] + ADP [cytosol] + H+ [cytosol] + Pi [cytosol]
   Genes: ABCA1

1479. MAR00288
   (13Z)-eicosenoic acid [extracellular] -> (13Z)-eicosenoic acid [cytosol]
   Genes: SLC27A6 or FABP3 or SLC27A1 or CD36 or SLC27A3 or FABP2 or FABP1 or FABP7 or FABP5 or SLC27A4 or FABP6 or FABP4 or FABP12 or FABP9

1480. MAR00291
   (13Z)-eicosenoic acid [cytosol] + ATP [cytosol] + H2O [cytosol] -> (13Z)-eicosenoic acid [extracellular] + ADP [cytosol] + H+ [cytosol] + Pi [cytosol]
   Genes: ABCA1 Closed in the default model.

1481. MAR00254
   (13Z)-octadecenoic acid [extracellular] -> (13Z)-octadecenoic acid [cytosol]
   Genes: SLC27A6 or FABP3 or SLC27A1 or CD36 or SLC27A3 or FABP2 or FABP1 or FABP7 or FABP5 or SLC27A4 or FABP6 or FABP4 or FABP12 or FABP9 Closed in the default model.

1482. MAR00257
   (13Z)-octadecenoic acid [cytosol] + ATP [cytosol] + H2O [cytosol] -> (13Z)-octadecenoic acid [extracellular] + ADP [cytosol] + H+ [cytosol] + Pi [cytosol]
   Genes: ABCA1 Closed in the default model.

1483. MAR00432
   (13Z,16Z)-docosadienoic acid [extracellular] -> (13Z,16Z)-docosadienoic acid [cytosol]
   Genes: SLC27A6 or FABP3 or SLC27A1 or CD36 or SLC27A3 or FABP2 or FABP1 or FABP7 or FABP5 or SLC27A4 or FABP6 or FABP4 or FABP12 or FABP9 Closed in the default model.

1484. MAR00435
   (13Z,16Z)-docosadienoic acid [cytosol] + ATP [cytosol] + H2O [cytosol] -> (13Z,16Z)-docosadienoic acid [extracellular] + ADP [cytosol] + H+ [cytosol] + Pi [cytosol]
   Genes: ABCA1

1485. MAR00424
   (4Z,7Z,10Z,13Z,16Z)-DPA [extracellular] -> (4Z,7Z,10Z,13Z,16Z)-DPA [cytosol]
   Genes: SLC27A6 or FABP3 or SLC27A1 or CD36 or SLC27A3 or FABP2 or FABP1 or FABP7 or FABP5 or SLC27A4 or FABP6 or FABP4 or FABP12 or FABP9 Closed in the default model.

1486. MAR00427
   (4Z,7Z,10Z,13Z,16Z)-DPA [cytosol] + ATP [cytosol] + H2O [cytosol] -> (4Z,7Z,10Z,13Z,16Z)-DPA [extracellular] + ADP [cytosol] + H+ [cytosol] + Pi [cytosol]
   Genes: ABCA1 Closed in the default model.

1487. MAR00274
   (6Z,9Z)-octadecadienoic acid [extracellular] -> (6Z,9Z)-octadecadienoic acid [cytosol]
   Genes: SLC27A6 or FABP3 or SLC27A1 or CD36 or SLC27A3 or FABP2 or FABP1 or FABP7 or FABP5 or SLC27A4 or FABP6 or FABP4 or FABP12 or FABP9 Closed in the default model.

1488. MAR00277
   (6Z,9Z)-octadecadienoic acid [cytosol] + ATP [cytosol] + H2O [cytosol] -> (6Z,9Z)-octadecadienoic acid [extracellular] + ADP [cytosol] + H+ [cytosol] + Pi [cytosol]
   Genes: ABCA1 Closed in the default model.

1489. MAR00420
   (6Z,9Z,12Z,15Z,18Z)-TPA [extracellular] -> (6Z,9Z,12Z,15Z,18Z)-TPA [cytosol]
   Genes: SLC27A6 or FABP3 or SLC27A1 or CD36 or SLC27A3 or FABP2 or FABP1 or FABP7 or FABP5 or SLC27A4 or FABP6 or FABP4 or FABP12 or FABP9

1490. MAR00423
   (6Z,9Z,12Z,15Z,18Z)-TPA [cytosol] + ATP [cytosol] + H2O [cytosol] -> (6Z,9Z,12Z,15Z,18Z)-TPA [extracellular] + ADP [cytosol] + H+ [cytosol] + Pi [cytosol]
   Genes: ABCA1 Closed in the default model.

1491. MAR00372
   (6Z,9Z,12Z,15Z,18Z,21Z)-THA [extracellular] -> (6Z,9Z,12Z,15Z,18Z,21Z)-THA [cytosol]
   Genes: SLC27A6 or FABP3 or SLC27A1 or CD36 or SLC27A3 or FABP2 or FABP1 or FABP7 or FABP5 or SLC27A4 or FABP6 or FABP4 or FABP12 or FABP9

Subsystem: Transport reactions